minNW_allOutput (diCenzo-GC/Tn-Core): Amino sugar and nucleotide sugar metabolism
Organism: an organism or community that the file does not name
5 reactions.
The model file names no subsystems; reactions are grouped by the subsystem or pathway that their identifiers have in BiGG, VMH, KEGG or MetaCyc, so a group may be only a fragment of its pathway.

reaction | equation | compartment | EC | gene rule | PMID
rxn03638_c0: Acetyl-CoA:D-glucosamine-1-phosphate N-acetyltransferase | D-Glucosamine1-phosphate + Acetyl-CoA => H+ + CoA + N-Acetyl-D-glucosamine1-phosphate | cytosol | 2.3.1.157 | - | -
rxn00293_c0: UTP:N-acetyl-alpha-D-glucosamine-1-phosphate uridylyltransferase | N-Acetyl-D-glucosamine1-phosphate + UTP <=> PPi + UDP-N-acetylglucosamine | cytosol | 2.7.7.23 | - | -
rxn00461_c0: Phosphoenolpyruvate:UDP-N-acetyl-D-glucosamine | UDP-N-acetylglucosamine + Phosphoenolpyruvate => H+ + Phosphate + UDP-N-acetylglucosamine enolpyruvate | cytosol | 2.5.1.7 | - | -
rxn02285_c0: UDP-N-acetylmuramate:NADP+ oxidoreductase | NADP + UDP-MurNAc <=> H+ + NADPH + UDP-N-acetylglucosamine enolpyruvate | cytosol | 1.1.1.158, 1.3.1.98 | - | -
rxn01485_c0: D-Glucosamine 1-phosphate 1,6-phosphomutase | D-Glucosamine1-phosphate <=> D-Glucosamine phosphate | cytosol | 5.4.2.10 | - | -